One subsystem of AGORA2 Enterococcus faecalis DS16, a genome-scale metabolic model of Enterococcus faecalis DS16, version 2.01: 5 reactions and 5 genes.

- 4 Fe2+ + 4 proton + O2 -> 4 Fe3+ + 2 Water in the cytosol. Ferroxidase (EC 1.16.3.1), encoded by UOC_RS16970.
- ATP + GTP -> AMP + Guanosine 3-diphosphate 5-triphosphate + proton in the cytosol. GTP diphosphokinase (EC 2.7.6.5), encoded by UOC_RS12050 or UOC_RS14390.
- Water + NMN -> hydrogenphosphate + N-Ribosylnicotinamide in the cytosol. 5-Nucleotidase (dTMP) (EC 3.1.3.35, 3.1.3.5, 3.1.3.89), encoded by UOC_RS03810.
- ATP + Riboflavin -> ADP + FMN + proton in the cytosol. Riboflavin Kinase (EC 2.7.1.26), encoded by 1158677.3.1108_17_19.peg.
- ATP + FMN + proton -> Flavin adenine dinucleotide oxidized + Diphosphate in the cytosol. FMN Adenylyltransferase (EC 2.7.7.2), encoded by 1158677.3.1108_17_19.peg.

Subsystem: Vitamin B2 metabolism